# Metabolic pathways - Azoarcus olearius BH72 (part 5 of 9)
KEGG pathway azo01100
Organism: Azoarcus olearius BH72 (Prokaryotes > Bacteria > Betaproteobacteria > Azoarcus)
Genes are placed on KEGG's reference pathway by orthology. The organism may not use every step.

[Cobalamin biosynthesis, aerobic, uroporphyrinogen III => precorrin 2 => cobyrinate a,c-diamide (module M00925, partly present)]
3) Precorrin 3A <=> Precorrin 3B. Reaction R05217. No gene is listed for this step.
4) Precorrin 3B <=> Precorrin 4. S-Adenosyl-L-methionine + Precorrin 3B <=> S-Adenosyl-L-homocysteine + Precorrin 4 (R05180, EC 2.1.1.131). Catalysed by precorrin-3B C17-methyltransferase / cobalt-factor III methyltransferase: cbiH.
5) Precorrin 4 <=> Precorrin 5. S-Adenosyl-L-methionine + Precorrin 4 <=> S-Adenosyl-L-homocysteine + Precorrin 5 (R05181, EC 2.1.1.133). Catalysed by precorrin-4/cobalt-precorrin-4 C11-methyltransferase: azo3529.
6) Precorrin 5 <=> Precorrin 6X. Reaction R05219. No gene is listed for this step.
7) Precorrin 6X <=> Precorrin 6Y. Reaction R05150. No gene is listed for this step.
8) Precorrin 6Y <=> Precorrin 8X. 2 S-Adenosyl-L-methionine + Precorrin 6Y <=> 2 S-Adenosyl-L-homocysteine + Precorrin 8X + CO2 (R05149, EC 2.1.1.132). Catalysed by precorrin-6B C5,15-methyltransferase / cobalt-precorrin-6B C5,C15-methyltransferase: cbiE.
9) Precorrin 8X <=> Hydrogenobyrinate (R05177, EC 5.4.99.61). Catalysed by precorrin-8X/cobalt-precorrin-8 methylmutase: cbiC.
10) Hydrogenobyrinate <=> Hydrogenobyrinate a,c diamide. Hydrogenobyrinate + 2 L-Glutamine + 2 ATP + 2 H2O <=> Hydrogenobyrinate a,c diamide + 2 Orthophosphate + 2 L-Glutamate + 2 ADP (R05224, EC 6.3.5.9). Catalysed by cobyrinic acid a,c-diamide synthase: cobB.
11) Hydrogenobyrinate a,c diamide <=> Cob(II)yrinate a,c diamide. Hydrogenobyrinate a,c diamide + Cobalt ion + ATP + H2O <=> Cob(II)yrinate a,c diamide + Orthophosphate + ADP + H+ (R05227, EC 6.6.1.2). Catalysed by cobaltochelatase CobN: azo2630.

[Trans-cinnamate degradation, trans-cinnamate => acetyl-CoA (module M00545, partly present)]
1) trans-Cinnamate <=> cis-3-(3-Carboxyethenyl)-3,5-cyclohexadiene-1,2-diol. trans-Cinnamate + Oxygen + NADH + H+ <=> cis-3-(3-Carboxyethenyl)-3,5-cyclohexadiene-1,2-diol + NAD+ (R06783, EC 1.14.12.19). Catalysed by 3-phenylpropionate/trans-cinnamate dioxygenase ferredoxin reductase component: camA (azo2529).
2) cis-3-(3-Carboxyethenyl)-3,5-cyclohexadiene-1,2-diol <=> trans-2,3-Dihydroxycinnamate. Reaction R06785. No gene is listed for this step.
3) From the substrate of step 1: trans-Cinnamate <=> trans-3-Hydroxycinnamate. Reaction R06781. No gene is listed for this step.
4) trans-3-Hydroxycinnamate <=> trans-2,3-Dihydroxycinnamate. trans-3-Hydroxycinnamate + Oxygen + NADH + H+ <=> trans-2,3-Dihydroxycinnamate + H2O + NAD+ (R06787, EC 1.14.13.127). Catalysed by 3-(3-hydroxy-phenyl)propionate hydroxylase: mhpA (azo3681).
5) trans-2,3-Dihydroxycinnamate <=> 2-Hydroxy-6-ketononatrienedioate. trans-2,3-Dihydroxycinnamate + Oxygen <=> 2-Hydroxy-6-ketononatrienedioate (R06788, EC 1.13.11.16). Catalysed by 2,3-dihydroxyphenylpropionate 1,2-dioxygenase: mhpB (azo1975).
6) 2-Hydroxy-6-ketononatrienedioate <=> 2-Hydroxy-2,4-pentadienoate. 2-Hydroxy-6-ketononatrienedioate + H2O <=> 2-Hydroxy-2,4-pentadienoate + Fumarate (R06789, EC 3.7.1.14). Catalysed by 2-hydroxy-6-oxonona-2,4-dienedioate hydrolase: mhpC (azo1957), ohpC (azo1976).
7) 2-Hydroxy-2,4-pentadienoate <=> 4-Hydroxy-2-oxopentanoate. Reaction R02601 (mhpD, lapE, nahL), as in step 5 of module M00569.
8) 4-Hydroxy-2-oxopentanoate <=> Acetaldehyde. Reaction R00750 (lapG, mhpE, nahM), as in step 6 of module M00569.
9) Acetaldehyde <=> Acetyl-CoA. Reaction R00228 (lapF, mhpF, nahO), as in step 7 of module M00569.

[Phenylacetate degradation, phenylaxetate => acetyl-CoA/succinyl-CoA (module M00878, partly present)]
1) Phenylacetic acid <=> Phenylacetyl-CoA. ATP + Phenylacetic acid + CoA <=> AMP + Diphosphate + Phenylacetyl-CoA (R02539, EC 6.2.1.30). Catalysed by phenylacetate-CoA ligase: paaK (azo0303), phaE (azo2395).
2) Phenylacetyl-CoA <=> 2-(1,2-Epoxy-1,2-dihydrophenyl)acetyl-CoA. Phenylacetyl-CoA + Oxygen + NADPH + H+ <=> 2-(1,2-Epoxy-1,2-dihydrophenyl)acetyl-CoA + H2O + NADP+ (R09838, EC 1.14.13.149). Catalysed by ring-1,2-phenylacetyl-CoA epoxidase subunit PaaA: paaA (azo0304); ring-1,2-phenylacetyl-CoA epoxidase subunit PaaB: paaB (azo0305); ring-1,2-phenylacetyl-CoA epoxidase subunit PaaC: paaC (azo0306); ring-1,2-phenylacetyl-CoA epoxidase subunit PaaD: paaD (azo0307); ring-1,2-phenylacetyl-CoA epoxidase subunit PaaE: paaE (azo0308).
3) 2-(1,2-Epoxy-1,2-dihydrophenyl)acetyl-CoA <=> 2-Oxepin-2(3H)-ylideneacetyl-CoA (R09837, EC 5.3.3.18). Catalysed by 2-(1,2-epoxy-1,2-dihydrophenyl)acetyl-CoA isomerase: paaG1 (azo0300), paaG2 (azo0470).
4) 2-Oxepin-2(3H)-ylideneacetyl-CoA <=> 3-Oxo-5,6-dehydrosuberyl-CoA semialdehyde. Reaction R09836. No gene is listed for this step.
5) 3-Oxo-5,6-dehydrosuberyl-CoA semialdehyde <=> 3-Oxo-5,6-dehydrosuberyl-CoA. Reaction R09820. No gene is listed for this step.
6) 3-Oxo-5,6-dehydrosuberyl-CoA <=> 5-Carboxy-2-pentenoyl-CoA. 3-Oxo-5,6-dehydrosuberyl-CoA + CoA <=> 5-Carboxy-2-pentenoyl-CoA + Acetyl-CoA (R09839, EC 2.3.1.223). Catalysed by 2-(1,2-epoxy-1,2-dihydrophenyl)acetyl-CoA isomerase: paaG1, paaG2.
7) 5-Carboxy-2-pentenoyl-CoA <=> (3S)-3-Hydroxyadipyl-CoA. 5-Carboxy-2-pentenoyl-CoA + H2O <=> (3S)-3-Hydroxyadipyl-CoA (R06942, EC 4.2.1.17). Catalysed by enoyl-CoA hydratase: paaF1, azo1927; 3-hydroxyacyl-CoA dehydrogenase / enoyl-CoA hydratase / 3-hydroxybutyryl-CoA epimerase: fadB1.
8) (3S)-3-Hydroxyadipyl-CoA <=> 3-Oxoadipyl-CoA. (3S)-3-Hydroxyadipyl-CoA + NAD+ <=> 3-Oxoadipyl-CoA + NADH + H+ (R06941, EC 1.1.1.157, 1.1.1.35). Catalysed by 3-hydroxybutyryl-CoA dehydrogenase: paaH1 (azo0301), hbdA (azo1028), paaH2 (azo3040); 3-hydroxyacyl-CoA dehydrogenase / enoyl-CoA hydratase / 3-hydroxybutyryl-CoA epimerase: fadB1.
9) 3-Oxoadipyl-CoA <=> Succinyl-CoA. Succinyl-CoA + Acetyl-CoA <=> CoA + 3-Oxoadipyl-CoA (R00829, EC 2.3.1.16). Catalysed by acetyl-CoA acyltransferase: fadA2.

[Formaldehyde assimilation, serine pathway (module M00346, partly present)]
1) Glycine <=> L-Serine. 5,10-Methylenetetrahydrofolate + Glycine + H2O <=> Tetrahydrofolate + L-Serine (R00945, EC 2.1.2.1). Catalysed by glycine hydroxymethyltransferase: glyA (azo2801).
2) L-Serine <=> Hydroxypyruvate. Reaction R00588. No gene is listed for this step.
3) Hydroxypyruvate <=> D-Glycerate. D-Glycerate + NAD+ <=> Hydroxypyruvate + NADH + H+ (R01388, EC 1.1.1.29). Catalysed by glycerate dehydrogenase: azo0826.
4) D-Glycerate <=> 2-Phospho-D-glycerate. D-Glycerate + ATP <=> 2-Phospho-D-glycerate + ADP (R08572, EC 2.7.1.165). Catalysed by glycerate 2-kinase: ttuD (azo1162).
5) 2-Phospho-D-glycerate <=> Phosphoenolpyruvate. Reaction R00658 (eno), as in step 9 of module M00001.
6) Phosphoenolpyruvate <=> Oxaloacetate. Reaction R00345 (ppc), as in step 3 of module M00173.
7) Oxaloacetate <=> (S)-Malate. Reaction R00342 (mdh), as in step 10 of module M00009.
8) (S)-Malate <=> L-Malyl-CoA. Reaction R01256. No gene is listed for this step.
9) L-Malyl-CoA <=> Glyoxylate. Reaction R00473. No gene is listed for this step.
10) Glyoxylate <=> Glycine. Reaction R00588. No gene is listed for this step.

[De novo pyrimidine biosynthesis, glutamine (+ PRPP) => UMP (module M00051, partly present)]
1) L-Glutamine <=> Carbamoyl phosphate. 2 ATP + L-Glutamine + HCO3- + H2O <=> 2 ADP + Orthophosphate + L-Glutamate + Carbamoyl phosphate (R00575, EC 6.3.5.5). Catalysed by carbamoyl-phosphate synthase large subunit: carB (azo1382); carbamoyl-phosphate synthase small subunit: carA (azo1381).
2) Carbamoyl phosphate <=> N-Carbamoyl-L-aspartate. Carbamoyl phosphate + L-Aspartate <=> Orthophosphate + N-Carbamoyl-L-aspartate (R01397, EC 2.1.3.2). Catalysed by aspartate carbamoyltransferase catalytic subunit: pyrB (azo3462).
3) N-Carbamoyl-L-aspartate <=> (S)-Dihydroorotate. (S)-Dihydroorotate + H2O <=> N-Carbamoyl-L-aspartate (R01993, EC 3.5.2.3). Catalysed by dihydroorotase: pyrC (azo0873), pyrX (azo3463).
4) (S)-Dihydroorotate <=> Orotate. (S)-Dihydroorotate + Quinone <=> Orotate + Hydroquinone (R01868, EC 1.3.5.2). Catalysed by dihydroorotate dehydrogenase: pyrD (azo2210).
5) Orotate + 5-Phospho-alpha-D-ribose 1-diphosphate <=> Orotidine 5'-phosphate. Orotidine 5'-phosphate + Diphosphate <=> Orotate + 5-Phospho-alpha-D-ribose 1-diphosphate (R01870, EC 2.4.2.10). Catalysed by orotate phosphoribosyltransferase: pyrE (azo3663).
6) Orotidine 5'-phosphate <=> UMP. Orotidine 5'-phosphate <=> UMP + CO2 (R00965, EC 4.1.1.23). Catalysed by orotidine-5'-phosphate decarboxylase: pyrF (azo3659).

[Leucine degradation, leucine => acetoacetate + acetyl-CoA (module M00036, partly present)]
1) L-Leucine <=> 4-Methyl-2-oxopentanoate. L-Leucine + 2-Oxoglutarate <=> 4-Methyl-2-oxopentanoate + L-Glutamate (R01090, EC 2.6.1.42). Catalysed by branched-chain amino acid aminotransferase: ilvE1, ilvE2.
2) 4-Methyl-2-oxopentanoate + Enzyme N6-(lipoyl)lysine => [Dihydrolipoyllysine-residue (2-methylpropanoyl)transferase] S-(3-methylbutanoyl)dihydrolipoyllysine. Reaction R07601 then R07602. No gene is listed for this step.
3) [Dihydrolipoyllysine-residue (2-methylpropanoyl)transferase] S-(3-methylbutanoyl)dihydrolipoyllysine <=> 3-Methylbutanoyl-CoA + Enzyme N6-(dihydrolipoyl)lysine. Reaction R04097. No gene is listed for this step.
4) Enzyme N6-(dihydrolipoyl)lysine <=> Enzyme N6-(lipoyl)lysine. Reaction R07618 (lpdA, odhL), as in step 6 of module M00009.
5) From the product of step 3: 3-Methylbutanoyl-CoA <=> 3-Methylcrotonyl-CoA. 3-Methylbutanoyl-CoA + FAD <=> 3-Methylcrotonyl-CoA + FADH2 (R04095, EC 1.3.8.4). Catalysed by isovaleryl-CoA dehydrogenase: azo3081.
6) 3-Methylcrotonyl-CoA <=> 3-Methylglutaconyl-CoA. ATP + 3-Methylcrotonyl-CoA + HCO3- <=> ADP + Orthophosphate + 3-Methylglutaconyl-CoA (R04138, EC 6.4.1.4). Catalysed by 3-methylcrotonyl-CoA carboxylase alpha subunit: accC2 (azo3068); 3-methylcrotonyl-CoA carboxylase beta subunit: azo3070.
7) 3-Methylglutaconyl-CoA <=> (S)-3-Hydroxy-3-methylglutaryl-CoA. (S)-3-Hydroxy-3-methylglutaryl-CoA <=> 3-Methylglutaconyl-CoA + H2O (R02085, EC 4.2.1.18). Catalysed by methylglutaconyl-CoA hydratase: paaG5 (azo3069).
8) (S)-3-Hydroxy-3-methylglutaryl-CoA <=> Acetoacetate. (S)-3-Hydroxy-3-methylglutaryl-CoA <=> Acetyl-CoA + Acetoacetate (R01360, EC 4.1.3.4). Catalysed by hydroxymethylglutaryl-CoA lyase: mvaB (azo3065).

[Pyrimidine deoxyribonucleotide biosynthesis, UDP => dTTP (module M00938, partly present)]
1) UDP <=> dUDP. Reaction R02018 (azo1411), as in step 7 of module M00053.
2) dUDP <=> dUTP. Reaction R02331 (ndk), as in step 8 of module M00053.
3) dUTP <=> dUMP. dUTP + H2O <=> dUMP + Diphosphate (R02100, EC 3.6.1.23). Catalysed by dUTP diphosphatase: dut (azo1139).
4) dUMP <=> dTMP. dUMP + 5,10-Methylenetetrahydrofolate <=> Dihydrofolate + dTMP (R02101, EC 2.1.1.45). Catalysed by thymidylate synthase: thyA (azo3197).
5) dTMP <=> dTDP. ATP + dTMP <=> ADP + dTDP (R02094, EC 2.7.4.9). Catalysed by dTMP kinase: tmk (azo1595).
6) dTDP <=> dTTP. ATP + dTDP <=> ADP + dTTP (R02093, EC 2.7.4.6). Catalysed by nucleoside-diphosphate kinase: ndk.

[Thiamine biosynthesis, prokaryotes, AIR (+ DXP/tyrosine) => TMP/TPP (module M00127, partly present)]
1) Sulfur-carrier protein <=> Adenylyl-[sulfur-carrier protein]. Reaction R07459. No gene is listed for this step.
2) Adenylyl-[sulfur-carrier protein] <=> Thiocarboxy-[sulfur-carrier protein]. Reaction R07461. No gene is listed for this step.
3) New starting compound: L-Tyrosine <=> Iminoglycine. Reaction R10246. No gene is listed for this step.
4) 1-Deoxy-D-xylulose 5-phosphate + Iminoglycine + Thiocarboxy-[sulfur-carrier protein] <=> 2-[(2R,5Z)-2-Carboxy-4-methylthiazol-5(2H)-ylidene]ethyl phosphate. 1-Deoxy-D-xylulose 5-phosphate + Iminoglycine + Thiocarboxy-[sulfur-carrier protein] <=> 2-[(2R,5Z)-2-Carboxy-4-methylthiazol-5(2H)-ylidene]ethyl phosphate + Sulfur-carrier protein + 2 H2O (R10247, EC 2.8.1.10). Catalysed by thiazole synthase: azo3969.
5) 2-[(2R,5Z)-2-Carboxy-4-methylthiazol-5(2H)-ylidene]ethyl phosphate <=> 2-(2-Carboxy-4-methylthiazol-5-yl)ethyl phosphate. Reaction R09977. No gene is listed for this step.
6) New starting compound: Aminoimidazole ribotide <=> 4-Amino-2-methyl-5-(phosphooxymethyl)pyrimidine. Aminoimidazole ribotide + S-Adenosyl-L-methionine <=> 4-Amino-2-methyl-5-(phosphooxymethyl)pyrimidine + 5'-Deoxyadenosine + L-Methionine + Formate + CO (R03472, EC 4.1.99.17). Catalysed by phosphomethylpyrimidine synthase: thiC (azo0840).
7) 4-Amino-2-methyl-5-(phosphooxymethyl)pyrimidine <=> 4-Amino-5-hydroxymethyl-2-methylpyrimidine diphosphate. ATP + 4-Amino-2-methyl-5-(phosphooxymethyl)pyrimidine <=> ADP + 4-Amino-5-hydroxymethyl-2-methylpyrimidine diphosphate (R04509, EC 2.7.4.7). Catalysed by hydroxymethylpyrimidine/phosphomethylpyrimidine kinase: thiD1 (azo0841), thiD2 (azo3451).
8) 4-Amino-5-hydroxymethyl-2-methylpyrimidine diphosphate + 2-(2-Carboxy-4-methylthiazol-5-yl)ethyl phosphate <=> Thiamin monophosphate. 4-Amino-5-hydroxymethyl-2-methylpyrimidine diphosphate + 2-(2-Carboxy-4-methylthiazol-5-yl)ethyl phosphate <=> Thiamin monophosphate + Diphosphate + CO2 (R10712, EC 2.5.1.3). Catalysed by thiamine-phosphate pyrophosphorylase: thiE (azo3450).
9) Thiamin monophosphate <=> Thiamin diphosphate. ATP + Thiamin monophosphate <=> ADP + Thiamin diphosphate (R00617, EC 2.7.4.16). Catalysed by thiamine-monophosphate kinase: thiL (azo0510).

[Pyridoxal phosphate biosynthesis, erythrose-4P => pyridoxal-P (module M00124, partly present)]
1) D-Erythrose 4-phosphate <=> 4-Phospho-D-erythronate. D-Erythrose 4-phosphate + NAD+ + H2O <=> 4-Phospho-D-erythronate + NADH + H+ (R01825, EC 1.2.1.72). Catalysed by D-erythrose 4-phosphate dehydrogenase: gapB (azo2418).
2) 4-Phospho-D-erythronate <=> 2-Oxo-3-hydroxy-4-phosphobutanoate. Reaction R04210. No gene is listed for this step.
3) 2-Oxo-3-hydroxy-4-phosphobutanoate <=> O-Phospho-4-hydroxy-L-threonine. O-Phospho-4-hydroxy-L-threonine + 2-Oxoglutarate <=> 2-Oxo-3-hydroxy-4-phosphobutanoate + L-Glutamate (R05085, EC 2.6.1.52). Catalysed by phosphoserine aminotransferase: serC.
4) O-Phospho-4-hydroxy-L-threonine <=> 2-Amino-3-oxo-4-phosphonooxybutyrate. O-Phospho-4-hydroxy-L-threonine + NAD+ <=> 2-Amino-3-oxo-4-phosphonooxybutyrate + NADH + H+ (R05681, EC 1.1.1.262). Catalysed by 4-hydroxythreonine-4-phosphate dehydrogenase: pdxA (azo2885).
5) 2-Amino-3-oxo-4-phosphonooxybutyrate <=> 3-Amino-2-oxopropyl phosphate. 2-Amino-3-oxo-4-phosphonooxybutyrate <=> 3-Amino-2-oxopropyl phosphate + CO2 (R07406, EC 1.1.1.262). Catalysed by 4-hydroxythreonine-4-phosphate dehydrogenase: pdxA.
6) 3-Amino-2-oxopropyl phosphate <=> Pyridoxine phosphate. 3-Amino-2-oxopropyl phosphate + 1-Deoxy-D-xylulose 5-phosphate <=> Pyridoxine phosphate + Orthophosphate + 2 H2O (R05838, EC 2.6.99.2). Catalysed by pyridoxine 5-phosphate synthase: pdxJ (azo1645).
7) Pyridoxine phosphate <=> Pyridoxal phosphate. Reaction R00278. No gene is listed for this step.

[Purine degradation, xanthine => urea (module M00546, partly present)]
1) Xanthine <=> Urate. Reaction R02103 (xdhA, xdhB), as in step 7 of module M00958.
2) Urate <=> 5-Hydroxyisourate. Reaction R02106 or R09514. No gene is listed for this step.
3) 5-Hydroxyisourate <=> 5-Hydroxy-2-oxo-4-ureido-2,5-dihydro-1H-imidazole-5-carboxylate. 5-Hydroxyisourate + H2O <=> 5-Hydroxy-2-oxo-4-ureido-2,5-dihydro-1H-imidazole-5-carboxylate (R06601, EC 3.5.2.17). Catalysed by 5-hydroxyisourate hydrolase: azo1184.
4) 5-Hydroxy-2-oxo-4-ureido-2,5-dihydro-1H-imidazole-5-carboxylate <=> (S)-Allantoin. 5-Hydroxy-2-oxo-4-ureido-2,5-dihydro-1H-imidazole-5-carboxylate <=> (S)-Allantoin + CO2 (R06604, EC 4.1.1.97). Catalysed by 2-oxo-4-hydroxy-4-carboxy-5-ureidoimidazoline decarboxylase: azo1182.
5) (S)-Allantoin <=> Allantoate. (S)-Allantoin + H2O <=> Allantoate (R02425, EC 3.5.2.5). Catalysed by allantoinase: azo1181.
6) Allantoate <=> Urea. Allantoate + H2O <=> (S)-Ureidoglycolate + Urea (R02422, EC 3.5.3.4). Catalysed by allantoicase: alc (azo1180).

[Methylcitrate cycle (module M00982, partly present)]
1) Oxaloacetate + Propanoyl-CoA <=> 2-Methylcitrate. Reaction R00931. No gene is listed for this step.
2) 2-Methylcitrate <=> 2-Methyl-trans-aconitate. Reaction R11263. No gene is listed for this step.
3) 2-Methyl-trans-aconitate <=> (Z)-But-2-ene-1,2,3-tricarboxylate. Reaction R11264. No gene is listed for this step.
4) (Z)-But-2-ene-1,2,3-tricarboxylate <=> (2S,3R)-3-Hydroxybutane-1,2,3-tricarboxylate. (2S,3R)-3-Hydroxybutane-1,2,3-tricarboxylate <=> (Z)-But-2-ene-1,2,3-tricarboxylate + H2O (R04425, EC 4.2.1.99). Catalysed by aconitate hydratase 2 / 2-methylisocitrate dehydratase: acnB; aconitate hydratase A / 2-methylisocitrate dehydratase: acnA.
5) (2S,3R)-3-Hydroxybutane-1,2,3-tricarboxylate <=> Succinate. (2S,3R)-3-Hydroxybutane-1,2,3-tricarboxylate <=> Pyruvate + Succinate (R00409, EC 4.1.3.30). Catalysed by isocitrate/methylisocitrate lyase: aceA.
6) Succinate <=> Fumarate. Reaction R02164 (sdhA, sdhB, sdhC, sdhD), as in step 8 of module M00009.
7) Fumarate <=> (S)-Malate. Reaction R01082 (fumB, fumC), as in step 9 of module M00009.
8) (S)-Malate <=> Oxaloacetate. Reaction R00342 (mdh), as in step 10 of module M00009.

[Tyrosine degradation, tyrosine => homogentisate (module M00044, partly present)]
1) L-Tyrosine <=> 3-(4-Hydroxyphenyl)pyruvate. Reaction R00734 (hisC1, hisC2, tyrB), as in step 3 of module M00025.
2) 3-(4-Hydroxyphenyl)pyruvate <=> Homogentisate. 3-(4-Hydroxyphenyl)pyruvate + Oxygen <=> Homogentisate + CO2 (R02521, EC 1.13.11.27). Catalysed by 4-hydroxyphenylpyruvate dioxygenase: hppD (azo1193).
3) Homogentisate <=> 4-Maleylacetoacetate. Reaction R02519. No gene is listed for this step.
4) 4-Maleylacetoacetate <=> 4-Fumarylacetoacetate (R03181, EC 5.2.1.2). Catalysed by maleylacetoacetate isomerase: nagL2 (azo3676).
5) 4-Fumarylacetoacetate <=> Acetoacetate + Fumarate. Acetoacetate + Fumarate <=> 4-Fumarylacetoacetate + H2O (R01364, EC 3.7.1.2). Catalysed by fumarylacetoacetate (FAA) hydrolase: azo3678.

[Pantothenate biosynthesis, valine/L-aspartate => pantothenate (module M00119, partly present)]
1) L-Valine <=> 3-Methyl-2-oxobutanoic acid. Reaction R01214 (ilvE1, ilvE2), as in step 5 of module M00019.
2) 3-Methyl-2-oxobutanoic acid <=> 2-Dehydropantoate. 5,10-Methylenetetrahydrofolate + 3-Methyl-2-oxobutanoic acid + H2O <=> Tetrahydrofolate + 2-Dehydropantoate (R01226, EC 2.1.2.11). Catalysed by 3-methyl-2-oxobutanoate hydroxymethyltransferase: panB (azo3144).
3) 2-Dehydropantoate <=> (R)-Pantoate. (R)-Pantoate + NADP+ <=> 2-Dehydropantoate + NADPH + H+ (R02472, EC 1.1.1.169). Catalysed by 2-dehydropantoate 2-reductase: apbA1 (azo0192), apbA2 (azo1994), panE1 (azo2471), panE2 (azo2607).
4) New starting compound: L-Aspartate <=> beta-Alanine. Reaction R00489. No gene is listed for this step.
5) (R)-Pantoate + beta-Alanine <=> Pantothenate. ATP + (R)-Pantoate + beta-Alanine <=> AMP + Diphosphate + Pantothenate (R02473, EC 6.3.2.1). Catalysed by pantoate--beta-alanine ligase: panC (azo3145).

[Denitrification, nitrate => nitrogen (module M00529, partly present)]
1) Nitrate <=> Nitrite. Reaction R00798 (nasA, napA1, napA2, napB1, napB2), as in step 1 of module M00530.
Alternative to step 1: Nitrate <=> Nitrite. Reaction R03071 (napA1, napA2), as in step 1 of module M00530.
2) Nitrite <=> Nitric oxide. Reaction R00783 or R00785. No gene is listed for this step.
3) Nitric oxide <=> Nitrous oxide. 2 Nitric oxide + 2 Ferrocytochrome c + 2 H+ <=> Nitrous oxide + 2 Ferricytochrome c + H2O (R00294, EC 1.7.2.5). Catalysed by nitric oxide reductase subunit C: norC (azo3088); nitric oxide reductase subunit B: norB (azo3089).
4) Nitrous oxide <=> Nitrogen. Nitrogen + 2 Ferricytochrome c + H2O <=> Nitrous oxide + 2 Ferrocytochrome c + 2 H+ (R02804, EC 1.7.2.4). Catalysed by nitrous-oxide reductase: nosZ (azo3113).

[Proline metabolism (module M00972, partly present)]
1) L-Ornithine <=> L-Glutamate 5-semialdehyde. L-Ornithine + 2-Oxoglutarate <=> L-Glutamate 5-semialdehyde + L-Glutamate (R00667, EC 2.6.1.13). Catalysed by ornithine--oxo-acid transaminase: azo0376.
2) L-Glutamate 5-semialdehyde <=> (S)-1-Pyrroline-5-carboxylate. L-Glutamate 5-semialdehyde <=> (S)-1-Pyrroline-5-carboxylate + H2O (R03314). Non-enzymatic.
3) (S)-1-Pyrroline-5-carboxylate <=> L-Proline. L-Proline + NAD+ <=> (S)-1-Pyrroline-5-carboxylate + NADH + H+ (R01248, EC 1.5.1.2). Catalysed by pyrroline-5-carboxylate reductase: proC. Alternatively: Reaction R01251 (proC), as in step 4 of module M00015.
4) L-Proline <=> (S)-1-Pyrroline-5-carboxylate. Reaction R01253 (putA), as in step 1 of module M00970.

[Methionine degradation (module M00035, partly present)]
1) L-Methionine <=> S-Adenosyl-L-methionine. Orthophosphate + Diphosphate + S-Adenosyl-L-methionine <=> ATP + L-Methionine + H2O (R00177, EC 2.5.1.6). Catalysed by S-adenosylmethionine synthetase: metK (azo0589).
2) S-Adenosyl-L-methionine <=> S-Adenosyl-L-homocysteine. S-Adenosyl-L-methionine + DNA cytosine <=> S-Adenosyl-L-homocysteine + 5-Methylcytosine in DNA (R04858, EC 2.1.1.37). Catalysed by DNA (cytosine-5)-methyltransferase 1: azo0354, azo0771.
3) S-Adenosyl-L-homocysteine <=> L-Homocysteine. S-Adenosyl-L-homocysteine + H2O <=> Adenosine + L-Homocysteine (R00192, EC 3.13.2.1). Catalysed by adenosylhomocysteinase: acyH (azo0587).
4) L-Serine + L-Homocysteine <=> L-Cystathionine. Reaction R01290. No gene is listed for this step.

[C1-unit interconversion, prokaryotes (module M00140, partly present)]
1) Tetrahydrofolate <=> 5,10-Methylenetetrahydrofolate. Reaction R00945 (glyA), as in step 1 of module M00346.
2) 5,10-Methylenetetrahydrofolate <=> 5,10-Methenyltetrahydrofolate. 5,10-Methylenetetrahydrofolate + NADP+ <=> 5,10-Methenyltetrahydrofolate + NADPH (R01220, EC 1.5.1.5). Catalysed by methylenetetrahydrofolate dehydrogenase (NADP+) / methenyltetrahydrofolate cyclohydrolase: folD (azo1377).
3) 5,10-Methenyltetrahydrofolate <=> 10-Formyltetrahydrofolate. 5,10-Methenyltetrahydrofolate + H2O <=> 10-Formyltetrahydrofolate + H+ (R01655, EC 3.5.4.9). Catalysed by methylenetetrahydrofolate dehydrogenase (NADP+) / methenyltetrahydrofolate cyclohydrolase: folD.
4) 10-Formyltetrahydrofolate <=> Tetrahydrofolate. Reaction R00943. No gene is listed for this step.

[Isoleucine biosynthesis, pyruvate => 2-oxobutanoate (module M00535, partly present)]
1) Pyruvate <=> (R)-2-Methylmalate. Reaction R07399. No gene is listed for this step.
2) (R)-2-Methylmalate <=> 2-Methylmaleate. (R)-2-Methylmalate <=> 2-Methylmaleate + H2O (R03896, EC 4.2.1.35). Catalysed by 3-isopropylmalate/(R)-2-methylmalate dehydratase large subunit: leuC; 3-isopropylmalate/(R)-2-methylmalate dehydratase small subunit: leuD.
3) 2-Methylmaleate <=> D-erythro-3-Methylmalate. 2-Methylmaleate + H2O <=> D-erythro-3-Methylmalate (R03898, EC 4.2.1.35). Catalysed by 3-isopropylmalate/(R)-2-methylmalate dehydratase large subunit: leuC; 3-isopropylmalate/(R)-2-methylmalate dehydratase small subunit: leuD.
4) D-erythro-3-Methylmalate <=> 2-Oxobutanoate. 2-Oxobutanoate + CO2 + NADH + H+ <=> D-erythro-3-Methylmalate + NAD+ (R00994, EC 1.1.1.85). Catalysed by 3-isopropylmalate dehydrogenase: leuB.

[Thiamine salvage pathway, HMP/HET => TMP (module M00899, partly present)]
1) 5-(2-Hydroxyethyl)-4-methylthiazole <=> 4-Methyl-5-(2-phosphooxyethyl)thiazole. Reaction R04448. No gene is listed for this step.
2) New starting compound: 4-Amino-5-hydroxymethyl-2-methylpyrimidine <=> 4-Amino-2-methyl-5-(phosphooxymethyl)pyrimidine. ATP + 4-Amino-5-hydroxymethyl-2-methylpyrimidine <=> ADP + 4-Amino-2-methyl-5-(phosphooxymethyl)pyrimidine (R03471, EC 2.7.1.49). Catalysed by hydroxymethylpyrimidine/phosphomethylpyrimidine kinase: thiD1, thiD2.
3) 4-Amino-2-methyl-5-(phosphooxymethyl)pyrimidine <=> 4-Amino-5-hydroxymethyl-2-methylpyrimidine diphosphate. Reaction R04509 (thiD1, thiD2), as in step 7 of module M00127.
4) 4-Amino-5-hydroxymethyl-2-methylpyrimidine diphosphate + 4-Methyl-5-(2-phosphooxyethyl)thiazole <=> Thiamin monophosphate. 4-Amino-5-hydroxymethyl-2-methylpyrimidine diphosphate + 4-Methyl-5-(2-phosphooxyethyl)thiazole <=> Diphosphate + Thiamin monophosphate (R03223, EC 2.5.1.3). Catalysed by thiamine-phosphate pyrophosphorylase: thiE.

[Dimethylsulfoniopropionate (DMSP) degradation, demethylation pathway, DMSP => methanethiol (module M00990, partly present)]
1) S,S-Dimethyl-beta-propiothetin <=> 3-(Methylthio)propanoate. Reaction R10333. No gene is listed for this step.
2) 3-(Methylthio)propanoate <=> 3-(Methylthio)propanoyl-CoA. ATP + 3-(Methylthio)propanoate + CoA <=> AMP + Diphosphate + 3-(Methylthio)propanoyl-CoA (R10820, EC 6.2.1.44). Catalysed by 3-(methylthio)propionyl---CoA ligase: azo1695.
3) 3-(Methylthio)propanoyl-CoA <=> 3-(Methylthio)acryloyl-CoA. 3-(Methylthio)propanoyl-CoA + Acceptor <=> 3-(Methylthio)acryloyl-CoA + Reduced acceptor (R11130, EC 1.3.99.41). Catalysed by 3-(methylsulfanyl)propanoyl-CoA dehydrogenase: azo1702, aidB2 (azo2494).
4) 3-(Methylthio)acryloyl-CoA <=> Methanethiol + Acetaldehyde. 3-(Methylthio)acryloyl-CoA + 2 H2O <=> Acetaldehyde + Methanethiol + CoA + CO2 (R10936, EC 4.2.1.155). Catalysed by (methylthio)acryloyl-CoA hydratase: paaG3 (azo2498).

[C10-C20 isoprenoid biosynthesis, bacteria (module M00364, partly present)]
1) Dimethylallyl diphosphate + Isopentenyl diphosphate <=> Geranyl diphosphate. Dimethylallyl diphosphate + Isopentenyl diphosphate <=> Diphosphate + Geranyl diphosphate (R01658, EC 2.5.1.1). Catalysed by farnesyl diphosphate synthase: ispA (azo1199).
2) Geranyl diphosphate + Isopentenyl diphosphate <=> trans,trans-Farnesyl diphosphate. Geranyl diphosphate + Isopentenyl diphosphate <=> Diphosphate + trans,trans-Farnesyl diphosphate (R02003, EC 2.5.1.10). Catalysed by farnesyl diphosphate synthase: ispA.
3) trans,trans-Farnesyl diphosphate + Isopentenyl diphosphate <=> Geranylgeranyl diphosphate. Reaction R02061. No gene is listed for this step.

[Polyamine biosynthesis, arginine => agmatine => putrescine => spermidine (module M00133, partly present)]
1) L-Arginine <=> Agmatine. L-Arginine <=> Agmatine + CO2 (R00566, EC 4.1.1.19). Catalysed by arginine decarboxylase: adiA (azo3199).
2) Agmatine <=> Putrescine. Reaction R01157. No gene is listed for this step.
3) New starting compound: S-Adenosyl-L-methionine <=> S-Adenosylmethioninamine. Reaction R00178. No gene is listed for this step.
4) S-Adenosylmethioninamine + Putrescine <=> Spermidine. S-Adenosylmethioninamine + Putrescine <=> 5'-Methylthioadenosine + Spermidine (R01920, EC 2.5.1.16). Catalysed by spermidine synthase: speE1 (azo2053), speE2 (azo3986).

[GABA biosynthesis, eukaryotes, putrescine => GABA (module M00135, partly present)]
1) Putrescine <=> N-Acetylputrescine. Reaction R01156. No gene is listed for this step.
2) N-Acetylputrescine <=> N4-Acetylaminobutanal. N-Acetylputrescine + H2O + Oxygen <=> N4-Acetylaminobutanal + Ammonia + Hydrogen peroxide (R04025, EC 1.4.3.4). Catalysed by monoamine oxidase: azo2784.
3) N4-Acetylaminobutanal <=> 4-Acetamidobutanoate. N4-Acetylaminobutanal + NAD+ + H2O <=> 4-Acetamidobutanoate + NADH + H+ (R05050, EC 1.2.1.3). Catalysed by aldehyde dehydrogenase (NAD+): aldH (azo0215), cddD (azo2852).
4) 4-Acetamidobutanoate <=> 4-Aminobutanoate. Reaction R01987. No gene is listed for this step.

[Acylglycerol degradation (module M00098, partly present)]
1) Triacylglycerol <=> 1,2-Diacyl-sn-glycerol. Triacylglycerol + H2O <=> 1,2-Diacyl-sn-glycerol + Fatty acid (R02250, EC 3.1.1.3). Catalysed by triacylglycerol lipase: azo3905.
2) 1,2-Diacyl-sn-glycerol <=> 1-Acylglycerol. 1,2-Diacyl-sn-glycerol + H2O <=> 1-Acylglycerol + Fatty acid (R02687, EC 3.1.1.3). Catalysed by triacylglycerol lipase: azo3905.
3) 1-Acylglycerol <=> Glycerol. Reaction R01351. No gene is listed for this step.

[Propanoyl-CoA metabolism, propanoyl-CoA => succinyl-CoA (module M00741, partly present)]
1) Propanoyl-CoA <=> (S)-Methylmalonyl-CoA. ATP + Propanoyl-CoA + HCO3- <=> ADP + Orthophosphate + (S)-Methylmalonyl-CoA (R01859, EC 6.4.1.3). Catalysed by propionyl-CoA carboxylase alpha subunit: pccA (azo0688); propionyl-CoA carboxylase beta subunit: pccB (azo0687).
2) (S)-Methylmalonyl-CoA <=> (R)-Methylmalonyl-CoA. Reaction R02765. No gene is listed for this step.
3) (R)-Methylmalonyl-CoA <=> Succinyl-CoA (R00833, EC 5.4.99.2). Catalysed by methylmalonyl-CoA mutase: mutB (azo0685).

[GDP-DDmanHep biosynthesis, sedoheptulose-7P => GDP-DDmanHep (module M01028, partly present)]
1) Sedoheptulose 7-phosphate <=> D-glycero-alpha-D-manno-Heptose 7-phosphate (R09769, EC 5.3.1.28). Catalysed by D-sedoheptulose 7-phosphate isomerase: gmhA.
2) D-glycero-alpha-D-manno-Heptose 7-phosphate <=> D-glycero-alpha-D-manno-Heptose 1,7-bisphosphate. Reaction R09770. No gene is listed for this step.
3) D-glycero-alpha-D-manno-Heptose 1,7-bisphosphate <=> D-glycero-alpha-D-manno-Heptose 1-phosphate. D-glycero-alpha-D-manno-Heptose 1,7-bisphosphate + H2O <=> D-glycero-alpha-D-manno-Heptose 1-phosphate + Orthophosphate (R09771, EC 3.1.3.83). Catalysed by D-glycero-D-manno-heptose 1,7-bisphosphate phosphatase: azo0787, azo1807.
